Path2Models BMID000000142007: Caprolactam degradation
Organism: Propionibacterium acnes TypeIA2 P.acn31
2 reactions and 1 gene.
The model assigns no subsystems; reactions are grouped by the KEGG pathway of their KEGG reaction, so a group may be only a fragment of its pathway. Arrows are two-way because the pipeline did not curate directions.

- H2O + 2,3-didehydroadipoyl-CoA <-> 3-hydroxyadipyl-CoA in the intracellular. (3S)-3-hydroxyacyl-CoA hydro-lyase (EC 4.2.1.17), encoded by TIA2EST36_09265.
- H(+) + NADH(2-) + 3-oxoadipyl-CoA(5-) <-> 3-hydroxyadipyl-CoA + NAD(+) in the intracellular. (S)-3-hydroxyacyl-CoA:NAD+ oxidoreductase (EC 1.1.1.157, 1.1.1.35), no gene assigned.